A KEGG organism pathway
Organism: Lacticaseibacillus paracasei subsp. paracasei 8700:2 (Prokaryotes > Bacteria > Bacilli > Lacticaseibacillus)
Genes are placed on KEGG's reference pathway by orthology. The organism may not use every step.

Reactions
- L-Glutamate => L-Glutamyl 5-phosphate. ATP + L-Glutamate <=> ADP + L-Glutamyl 5-phosphate (R00239, EC 2.7.2.11). Catalysed by glutamate 5-kinase: LBPG_02273.
- L-Glutamyl 5-phosphate => L-Glutamate 5-semialdehyde. L-Glutamate 5-semialdehyde + Orthophosphate + NADP+ <=> L-Glutamyl 5-phosphate + NADPH + H+ (R03313, EC 1.2.1.41). Catalysed by glutamate-5-semialdehyde dehydrogenase: LBPG_02272.

The pathway described above: Carbapenem biosynthesis - Lacticaseibacillus paracasei subsp. paracasei 8700:2
KEGG pathway lpi00332
Class: Metabolism > Biosynthesis of other secondary metabolites

Carbapenems are broad-spectrum beta-lactam antibiotics, which are often considered as the antibiotics of last resort. A naturally occurring carbapenem, thienamycin, was first discovered in Streptomyces cattleya. This diagram shows how a simple carbapenem, carbapenem-3-carboxylate, is synthesized from malonyl-CoA and pyrroline-5-carboxylate. For structurally complex carbapenems, such as thienamycin, olivanic acid, epi-thienamycin and carbapenems of the OA-6129 group, uncertainty remains about the mechanism and timing for the inversion of the C-5 carbapenam bridgehead, the desaturation of the C-2/C-3 bond and the attachment of the C-2 and C-6 side chains.
